SRR9206461.asm1 (Gibbons-Lab/2021_microbiome_course_data): Nucleotides
Organism: an organism or community that the file does not name
5 reactions and 2 genes.
The model file names no subsystems; reactions are grouped by the subsystem or pathway that their identifiers have in BiGG, VMH, KEGG or MetaCyc, so a group may be only a fragment of its pathway.

1. Adenylate kinase (d form) (ADKd)
   DAMP + DATP ⇌ 2 DADP  (cytosol)
   Genes: k141_37_351

2. 3'-Phospho-5'-adenylyl sulfate 3'-phosphohydrolase (BPNT2), EC 3.1.3.7
   H2O + 3'-Phosphoadenylyl sulfate → Adenosine 5'-phosphosulfate + Phosphate  (cytosol)
   Genes: k141_12_34

3. Adenylate kinase (CPK1)
   CMP + CTP ⇌ 2 CDP  (cytosol)
   Genes: k141_37_351

4. Adenylate kinase (CYTK2_1)
   CTP + DCMP ⇌ CDP + DCDP  (cytosol)
   Genes: k141_37_351

5. Sulfate adenylyltransferase (SADT), EC 2.7.7.4
   ATP + H+ + Sulfate → Adenosine 5'-phosphosulfate + Diphosphate  (cytosol)

Genes: k141_37_351, k141_12_34